bsubtilis (hollowjellyfish0405/GEM-Analysis-gapseq-AlphaGEM-Zebrafish): PWY-8142
Organism: an organism or community that the file does not name
5 reactions.

1. D-Glucono-1,5-lactone lactonohydrolase, EC 3.1.1.17
   H2O + Gluconolactone → H+ + GLCN  (cytosol)

2. L-Arabinono-1,5-lactone lactonohydrolase, EC 3.1.1.17
   H2O + L-Arabinono-1,5-lactone → H+ + L-Arabinonate  (cytosol)

3. L-Gulono-1,4-lactone lactonohydrolase, EC 3.1.1.17
   H2O + L-Gulonolactone ⇌ H+ + Gulonate  (cytosol)

4. epsilon-Caprolactone lactonohydrolase, EC 3.1.1.17
   H2O + 2-Oxepanone → H+ + 6-Hydroxyhexanoate  (cytosol)

5. L-Dehydroascorbate lactonohydrolase, EC 3.1.1.17
   H2O + Dehydroascorbate → 2,3-Dioxo-L-gulonate  (cytosol)